One subsystem of KBase model GCF_000023605.1, a genome-scale metabolic model of Pectobacterium carotovorum subsp. carotovorum PC1: 5 reactions and 6 genes.
The model file names no subsystems; reactions are grouped by the subsystem or pathway that their identifiers have in BiGG, VMH, KEGG or MetaCyc, so a group may be only a fragment of its pathway.

1. AMP,sulfite:thioredoxin-disulfide oxidoreductase(adenosine-5'-phosphosulfate-forming), EC 1.8.4.10
   APS + trdrd → AMP + H+ + Sulfite + trdox  (cytosol)
   Genes: PC1_RS16775
   KEGG R07176

2. thiosulfate:cyanide sulfurtranserase, EC 2.8.1.1
   HCN + H2S2O3 ⇌ H+ + Sulfite + Thiocyanate  (cytosol)
   Genes: PC1_RS19595
   KEGG R01931

3. hydrogen-sulfide:NADP+ oxidoreductase, EC 1.8.1.2, 1.8.2.2
   3 H2O + 3 NADP + H2S ⇌ 3 NADPH + 3 H+ + Sulfite  (cytosol)
   Genes: PC1_RS16785 and PC1_RS16780 and PC1_RS16455
   KEGG R00858

4. adenosine 3',5'-bisphosphate,sulfite:oxidized-thioredoxin oxidoreductase (3'-phosphoadenosine-5'-phosphosulfate -forming), EC 1.8.4.8
   3-phosphoadenylylsulfate + trdrd → Adenosine 3-5-bisphosphate + H+ + Sulfite + trdox  (cytosol)
   Genes: PC1_RS16775
   KEGG R02021

5. FMNH2-dependent monooxygenase (methanesulfonate), EC 1.14.14.34
   O2 + FMNH2 + methanesulfonate → H2O + FMN + Formaldehyde + H+ + Sulfite  (cytosol)
   Genes: PC1_RS00125

Subsystem: Sulfur metabolism